# Cardiolipin Biosynthesis CL(a-13:0/i-24:0/i-20:0/a-25:0) (SMP0049056, PW049964)

Organism: Homo sapiens
Category: Disease

## Description
Cardiolipin (CL) is an important component of the inner mitochondrial membrane where it constitutes about 20% of the total lipid composition. It is essential for the optimal function of numerous enzymes that are involved in mitochondrial energy metabolism. (Wikipedia) Cardiolipin biosynthesis occurs mainly in the mitochondria, but there also exists an alternative synthesis route for CDP-diacylglycerol that takes place in the endoplasmic reticulum. This second route may supplement this pathway. All membrane-localized enzymes are coloured dark green in the image. First, dihydroxyacetone phosphate (or glycerone phosphate) from glycolysis is used by the cytosolic enzyme glycerol-3-phosphate dehydrogenase [NAD(+)] to synthesize sn-glycerol 3-phosphate. Second, the mitochondrial outer membrane enzyme glycerol-3-phosphate acyltransferase esterifies an acyl-group to the sn-1 position of sn-glycerol 3-phosphate to form 1-acyl-sn-glycerol 3-phosphate (lysophosphatidic acid or LPA). Third, the enzyme 1-acyl-sn-glycerol-3-phosphate acyltransferase converts LPA into phosphatidic acid (PA or 1,2-diacyl-sn-glycerol 3-phosphate) by esterifying an acyl-group to the sn-2 position of the glycerol backbone. PA is then transferred to the inner mitochondrial membrane to continue cardiolipin synthesis. Fourth, magnesium-dependent phosphatidate cytidylyltransferase catalyzes the conversion of PA into CDP-diacylglycerol. Fifth, CDP-diacylglycerol--glycerol-3-phosphate 3-phosphatidyltransferase synthesizes phosphatidylglycerophosphate (PGP). Sixth, phosphatidylglycerophosphatase and protein-tyrosine phosphatase dephosphorylates PGP to form phosphatidylglycerol (PG). Last, cardiolipin synthase catalyzes the synthesis of cardiolipin by transferring a phosphatidyl group from a second CDP-diacylglycerol to PG. It requires a divalent metal cation cofactor. Newly synthesized cardiolipins undergo remodeling, a process carried out by the enzyme tafazzin. A mutated tafazzin gene disrupts this post-synthetic remodeling and causes Barth syndrome (BTHS), an X-linked human disease (PMID: 16973164). BTHS patients seem to lack acyl specificity and consequently, many potential cardiolipin species can exist (PMID: 16226238).

## Reactions
1. NADH + Dihydroxyacetone phosphate + Hydrogen Ion => NAD + Glycerol 3-phosphate; catalysed by Glycerol-3-phosphate dehydrogenase [NAD(+)], cytoplasmic (GPD1)
2. Anteisotridecanoyl-CoA + Glycerol 3-phosphate => Coenzyme A + LPA(a-13:0/0:0); catalysed by Glycerol-3-phosphate acyltransferase 1, mitochondrial (GPAM)
3. Isotetracosanoyl-CoA + LPA(a-13:0/0:0) => Coenzyme A + PA(a-13:0/i-24:0); catalysed by 1-acyl-sn-glycerol-3-phosphate acyltransferase epsilon (AGPAT5)
4. PA(a-13:0/i-24:0) + Cytidine triphosphate => CDP-DG(a-13:0/i-24:0) + Pyrophosphate; catalysed by Phosphatidate cytidylyltransferase 2 (CDS2); EC 2.7.7.41
5. CDP-DG(a-13:0/i-24:0) + Glycerol 3-phosphate => Cytidine monophosphate + PGP(a-13:0/i-24:0); catalysed by CDP-diacylglycerol--glycerol-3-phosphate 3-phosphatidyltransferase, mitochondrial (PGS1); EC 2.7.8.5
6. Water + PGP(a-13:0/i-24:0) => PG(a-13:0/i-24:0) + Phosphate; catalysed by Phosphatidylglycerophosphatase and protein-tyrosine phosphatase 1 (PTPMT1)
7. CDP-DG(i-20:0/a-25:0) + PG(a-13:0/i-24:0) => Cytidine monophosphate + CL(a-13:0/i-24:0/i-20:0/a-25:0); catalysed by Cardiolipin synthase (CRLS1)

## Linked pathways
Glycolysis via Dihydroxyacetone phosphate

## Proteins
Phosphatidate cytidylyltransferase 2 (CDS2, O95674); Cardiolipin synthase (CRLS1, Q9UJA2); CDP-diacylglycerol--glycerol-3-phosphate 3-phosphatidyltransferase, mitochondrial (PGS1, Q32NB8); Glycerol-3-phosphate acyltransferase 1, mitochondrial (GPAM, Q9HCL2); Glycerol-3-phosphate dehydrogenase [NAD(+)], cytoplasmic (GPD1, P21695); Phosphatidylglycerophosphatase and protein-tyrosine phosphatase 1 (PTPMT1, Q8WUK0); 1-acyl-sn-glycerol-3-phosphate acyltransferase epsilon (AGPAT5, Q9NUQ2)

## Metabolites
Anteisotridecanoyl-CoA; CDP-DG(a-13:0/i-24:0); CDP-DG(i-20:0/a-25:0); CL(a-13:0/i-24:0/i-20:0/a-25:0); Coenzyme A; Cytidine monophosphate; Cytidine triphosphate; Dihydroxyacetone phosphate; Glycerol 3-phosphate; Hydrogen Ion; Isotetracosanoyl-CoA; LPA(a-13:0/0:0); NAD; NADH; PA(a-13:0/i-24:0); PG(a-13:0/i-24:0); PGP(a-13:0/i-24:0); Phosphate; Pyrophosphate; Water

## References
PMID 16678169, PMID 21173190, PMID 22409430, PMID 18238778, PMID 16460752, PMID 24549054, PMID 7772607, PMID 14702039, PMID 17974005